Lactobacillus plantarum subsp. plantarum strain wikim18 (Tjmoutinho/Lactobacillus): Pyruvate metabolism
Organism: Lactiplantibacillus plantarum subsp. plantarum
9 reactions and 19 genes.
The model file names no subsystems; reactions are grouped by the subsystem or pathway that their identifiers have in BiGG, VMH, KEGG or MetaCyc, so a group may be only a fragment of its pathway.

reaction | equation | compartment | EC | gene rule | PMID
rxn00146_c: (R)-Lactate:ferricytochrome-c 2-oxidoreductase | 2 Cytochrome c3+ + D-Lactate <=> Pyruvate + 2 H+ + 2 Cytochrome c2+ | cytosol | 1.1.2.4 | 337330_._6_._peg_._1594 or 337330_._6_._peg_._175 | -
rxn00152_c: Pyruvate:oxygen 2-oxidoreductase (phosphorylating) | O2 + Phosphate + Pyruvate + H+ => CO2 + H2O2 + Acetylphosphate | cytosol | 1.2.3.3 | 337330_._6_._peg_._193 or 337330_._6_._peg_._1945 or 337330_._6_._peg_._1947 or 337330_._6_._peg_._195 or 337330_._6_._peg_._759 | -
rxn00147_c: ATP:pyruvate,water phosphotransferase | H2O + ATP + Pyruvate => Phosphate + AMP + Phosphoenolpyruvate + 3 H+ | cytosol | 2.7.9.2 | 337330_._6_._peg_._1468 | -
rxn00500_c: (R)-Lactate:NAD+ oxidoreductase | NAD + D-Lactate <=> NADH + Pyruvate + H+ | cytosol | 1.1.1.28 | (337330_._6_._peg_._1594 or 337330_._6_._peg_._175) or (337330_._6_._peg_._1594 or 337330_._6_._peg_._175) | -
rxn00145_c: (S)-Lactate:ferricytochrome-c 2-oxidoreductase | 2 Cytochrome c3+ + L-Lactate <=> Pyruvate + 2 H+ + 2 Cytochrome c2+ | cytosol | 1.1.2.3 | 337330_._6_._peg_._1109 or 337330_._6_._peg_._1321 or 337330_._6_._peg_._2203 or 337330_._6_._peg_._2283 or 337330_._6_._peg_._409 or 337330_._6_._peg_._75 | -
rxn00157_c: Acetyl-CoA:formate C-acetyltransferase | Acetyl-CoA + Formate <=> CoA + Pyruvate | cytosol | 2.3.1.54 | 337330_._6_._peg_._1784 or 337330_._6_._peg_._1785 | -
rxn00162_c: oxaloacetate carboxy-lyase (pyruvate-forming) | Oxaloacetate + H+ => CO2 + Pyruvate | cytosol | 1.1.1.38, 1.1.1.40, 4.1.1.112 | 337330_._6_._peg_._1906 | -
rxn00159_c: (S)-malate:NAD+ oxidoreductase (decarboxylating) | NAD + L-Malate => NADH + CO2 + Pyruvate | cytosol | 1.1.1.38, 1.1.1.39 | 337330_._6_._peg_._2702 | -
rxn00161_c: (S)-Malate:NADP+ oxidoreductase(oxaloacetate-decarboxylating) | NADP + L-Malate => NADPH + CO2 + Pyruvate | cytosol | 1.1.1.40 | 337330_._6_._peg_._412 | -

Genes: 337330_._6_._peg_._193, 337330_._6_._peg_._1945, 337330_._6_._peg_._1947, 337330_._6_._peg_._195, 337330_._6_._peg_._759, 337330_._6_._peg_._1594, 337330_._6_._peg_._175, 337330_._6_._peg_._1468, 337330_._6_._peg_._1906, 337330_._6_._peg_._1109, 337330_._6_._peg_._1321, 337330_._6_._peg_._2203, 337330_._6_._peg_._2283, 337330_._6_._peg_._409, 337330_._6_._peg_._75, 337330_._6_._peg_._2702, 337330_._6_._peg_._412, 337330_._6_._peg_._1784, 337330_._6_._peg_._1785